Fatty acid biosynthesis in Clostridium acetobutylicum ATCC 824
Subsystem of clo.ace.001 (qks1lver/mass), a genome-scale metabolic model of Clostridium acetobutylicum ATCC 824. It holds 6 reactions and 5 genes.

1. [acyl-carrier-protein] S-acetyltransferase|beta-ketoacyl-acyl-carrier-protein synthase I|fatty-acid synthase|fatty-acyl-CoA synthase (R01624), EC 2.3.1.38, 2.3.1.41, 2.3.1.85, 2.3.1.86
   Acetyl-CoA + Acyl-carrier protein <-> CoA + Acetyl-[acyl-carrier protein]  (cytoplasm)
   Genes: CAC0814|CAC2008|CAC3573|CAC3578|CAP0088

2. Unassigned (R07131)
   14 H+ + 7 NADPH + 7 NADH + Acetyl-[acyl-carrier protein] + 7 Malonyl-[acyl-carrier protein] <-> 7 CO2 + 7 NADP+ + 7 NAD+ + 7 Acyl-carrier protein + Hexadecanoyl-[acp]  (cytoplasm)
   Genes: Unassigned

3. [acyl-carrier-protein] S-malonyltransferase|fatty-acid synthase|fatty-acyl-CoA synthase (R01626), EC 2.3.1.39, 2.3.1.85, 2.3.1.86
   Malonyl-CoA + Acyl-carrier protein -> CoA + Malonyl-[acyl-carrier protein]  (cytoplasm)
   Genes: CAC3575

4. fatty-acid synthase|oleoyl-[acyl-carrier-protein] hydrolase (R01706), EC 2.3.1.85, 3.1.2.14
   H2O + Hexadecanoyl-[acp] <-> 0.99 H+ + Hexadecanoic acid + Acyl-carrier protein  (cytoplasm)
   Genes: Unassigned

5. biotin carboxylase (R04385), EC 6.3.4.14
   ATP + HCO3 + Holo-[carboxylase] <-> ADP + Orthophosphate + Carboxybiotin-carboxyl-carrier protein  (cytoplasm)
   Genes: CAC3570

6. acetyl-CoA carboxylase (R04386), EC 6.4.1.2
   Acetyl-CoA + Carboxybiotin-carboxyl-carrier protein -> Malonyl-CoA + Holo-[carboxylase]  (cytoplasm)
   Genes: CAC3568|CAC3569|CAC3570